Secondary Metabolites: Shikimate Pathway (SMP0464562)

Organism: Delftia acidovorans SPH-1
Category: Metabolite Pathway / Metabolic
Propagated by homology from SMP0001001

Description:
The biosynthesis of shikimate starts with D-Erythrose-4-phosphate getting transformed into 3-deoxy-D-arabino-heptulosonate-7-phosphate through a phospho-2-dehydro-3-deoxyheptonate aldolase. This is followed by a 3-dehydroquinate synthase converting the 3-deoxy-D-arabino-heptulosonate-7-phosphate into a 3-dehydroquinate which in turn is conveted to 3-dehydroshikimate through a 3-dehydroquinate dehydratase. A this point 3-dehydroshikimate can be turned into Shikimic acid through 2 different reactions involving an NADPH driven Quinate/shikimate dehydrogenase or a NADPH driven shikimate dehydrogenase 2. Shikimate can also be transported through a shikimate:H+ symporter.